saponin biosynthesis II in an organism or community that the file does not name
Subsystem of Andres (Talon-Jost/SynCom), a genome-scale metabolic model of an organism or community that the file does not name. It holds 20 reactions.

reaction | equation | compartment | EC | gene rule | PMID
rxn01697_c0: UDPglucuronate beta-D-glucuronosyltransferase(acceptor-unspecific) | UDPglucuronate + Estrone <=> UDP + Estrone glucuronide | cytosol | 2.4.1.17 | - | -
rxn01721_c0: UDPglucuronate beta-D-glucuronosyltransferase(acceptor-unspecific) | 2 H+ + 2 UDPglucuronate + Bilirubin => 2 UDP + Bilirubin-bisglucuronoside | cytosol | 2.4.1.17 | - | -
rxn01795_c0: UDPglucuronate beta-D-glucuronosyltransferase(acceptor-unspecific) | UDPglucuronate + Androsterone <=> UDP + Androsterone glucuronide | cytosol | 2.4.1.17 | - | -
rxn01812_c0: 17beta-hydroxysteroid UDP-glucuronosyltransferase | UDPglucuronate + Testosterone <=> UDP + Testosterone glucuronide | cytosol | 2.4.1.17 | - | -
rxn02078_c0: rxn02078 | H+ + UDPglucuronate + Tretin M => UDP + Retinoyl glucuronide | cytosol | 2.4.1.17 | - | -
rxn02217_c0: UDPglucuronate beta-D-glucuronosyltransferase(acceptor-unspecific) | UDPglucuronate + Estradiol <=> UDP + Estradiol-17beta 3-glucuronide | cytosol | 2.4.1.17 | - | -
rxn03024_c0: UDPglucuronate beta-D-glucuronosyltransferase(acceptor-unspecific) | UDPglucuronate + Etiocholan-3alpha-ol-17-one <=> UDP + Etiocholan-3alpha-ol-17-one 3-glucuronide | cytosol | 2.4.1.17 | - | -
rxn03025_c0: UDPglucuronate beta-D-glucuronosyltransferase(acceptor-unspecific) | UDPglucuronate + 2-Methoxyestrone <=> UDP + 2-Methoxyestrone 3-glucuronide | cytosol | 2.4.1.17 | - | -
rxn03026_c0: UDPglucuronate beta-D-glucuronosyltransferase(acceptor-unspecific) | UDPglucuronate + 2-Methoxyestradiol-17beta <=> UDP + 2-Methoxy-estradiol-17beta 3-glucuronide | cytosol | 2.4.1.17 | - | -
rxn03202_c0: UDPglucuronate beta-D-glucuronosyltransferase(acceptor-unspecific) | UDPglucuronate + Estriol <=> UDP + 16-Glucuronide-estriol | cytosol | 2.4.1.17 | - | -
rxn04909_c0: UDP-glucuronate beta-D-glucuronosyltransferase | UDPglucuronate + Trichloroethanol <=> UDP + Urochloralic acid | cytosol | 2.4.1.17 | - | -
rxn11787_c0: rxn11787 | UDPglucuronate + SN-38 <=> UDP + SN-38G | cytosol | 2.4.1.17 | - | -
rxn11789_c0: rxn11789 | UDPglucuronate + Codeine <=> UDP + Codeine-6-glucuronide | cytosol | 2.4.1.17 | - | -
rxn11790_c0: rxn11790 | UDPglucuronate + Morphine <=> UDP + Morphine-3-glucuronide | cytosol | 2.4.1.17 | - | -
rxn11791_c0: rxn11791 | UDPglucuronate + Morphine <=> UDP + Morphine-6-glucuronide | cytosol | 2.4.1.17 | - | -
rxn14014_c0: UDPglucuronate beta-D-glucuronosyltransferase (acceptor-unspecific) | UDPglucuronate + ROH <=> UDP + Glucuronide | cytosol | 2.4.1.17 | - | -
rxn14144_c0: UDP-glucuronate glucuronohydrolase | H2O + UDPglucuronate => UDP + Glucuronate | cytosol | 2.4.1.17 | - | -
rxn15770_c0: UDP-glucuronate glucuronohydrolase | H2O + UDPglucuronate => UDP + beta-D-Glucuronic acid | cytosol | 2.4.1.17 | - | -
rxn16263_c0: R09426 | UDPglucuronate + 4-(Methylnitrosamino)-1-(3-pyridyl)-1-butanol <=> UDP + 4-(Methylnitrosamino)-1-(3-pyridyl)-1-butanol glucuronide | cytosol | 2.4.1.17 | - | -
rxn16264_c0: R09427 | H+ + UDPglucuronate + 4-(Methylnitrosamino)-1-(3-pyridyl)-1-butanol <=> UDP + NNAL-N-glucuronide | cytosol | 2.4.1.17 | - | -